iMM904_NADcorrected_1127_FTHFLm_YPD (tlawrence3/Tasmanian-Devil): Tyrosine Tryptophan and Phenylalanine Metabolism
Organism: Saccharomyces cerevisiae S288C
33 reactions and 29 genes.

- 2 Hydrogen_peroxide -> 2 H2O + O2 in the cytoplasm. catalase (EC 1.11.1.21, 1.11.1.6), encoded by CTT1 [YGR088W].
- 2 Hydrogen_peroxide -> 2 H2O + O2 in the peroxisome. catalase A peroxisomal (EC 1.11.1.21, 1.11.1.6), encoded by CTA1 [YDR256C].
- D Erythrose 4 phosphate + H2O + Phosphoenolpyruvate -> 2 Dehydro 3 deoxy D arabino heptonate 7 phosphate + Phosphate in the cytoplasm. 3 deoxy D arabino heptulosonate 7 phosphate synthetase (EC 2.5.1.54), encoded by ARO4 [YBR249C] or ARO3 [YDR035W].
- 2 Dehydro 3 deoxy D arabino heptonate 7 phosphate -> 3_Dehydroquinate + Phosphate in the cytoplasm. 3 dehydroquinate synthase (EC 4.2.3.4), encoded by ARO1 [YDR127W].
- 3_Dehydroquinate -> 3_Dehydroshikimate + H2O in the cytoplasm. 3 dehydroquinate dehydratase irreversible (EC 4.2.1.10), encoded by ARO1 [YDR127W].
- 3_Dehydroshikimate + H + Nicotinamide adenine dinucleotide phosphate reduced -> NADP+ + Shikimate in the cytoplasm. shikimate dehydrogenase, encoded by ARO1 [YDR127W].
- ATP + Shikimate -> ADP + H + Shikimate 5 phosphate in the cytoplasm. shikimate kinase (EC 2.7.1.71), encoded by ARO1 [YDR127W].
- Phosphoenolpyruvate + Shikimate 5 phosphate -> 5 O 1 Carboxyvinyl 3 phosphoshikimate + Phosphate in the cytoplasm. 3 phosphoshikimate 1 carboxyvinyltransferase irreversible, encoded by ARO1 [YDR127W].
- 5 O 1 Carboxyvinyl 3 phosphoshikimate -> chorismate + Phosphate in the cytoplasm. chorismate synthase (EC 4.2.3.5), encoded by ARO2 [YGL148W].
- chorismate -> Prephenate in the cytoplasm. chorismate mutase (EC 5.4.99.5), encoded by ARO7 [YPR060C].
- NAD+ + Prephenate -> 3 4 Hydroxyphenyl pyruvate + CO2 + Nicotinamide adenine dinucleotide reduced in the cytoplasm. prephenate dehydrogenase (EC 1.3.1.12), no gene assigned.
- 3 4 Hydroxyphenyl pyruvate + L_Glutamate -> 2_Oxoglutarate + L_Tyrosine in the cytoplasm. tyrosine transaminase irreversible (EC 2.6.1.1, 2.6.1.5, 2.6.1.57), encoded by ARO8 [YGL202W] or ARO9 [YHR137W] or AAT2 [YLR027C].
- 2_Oxoglutarate + L_Phenylalanine <-> L_Glutamate + Phenylpyruvate in the cytoplasm. phenylalanine transaminase (EC 2.6.1.1, 2.6.1.5, 2.6.1.57), encoded by ARO9 [YHR137W] or ARO8 [YGL202W].
- 2_Oxoglutarate + L_Tryptophan <-> L_Glutamate + Indolepyruvate in the cytoplasm. tryptophan transaminase (EC 2.6.1.27), encoded by ARO8 [YGL202W] or ARO9 [YHR137W].
- H + Indolepyruvate <-> CO2 + Indole 3 acetaldehyde in the cytoplasm. Indole 3 pyruvate decarboxylase (EC 4.1.1.43, 4.1.1.74), encoded by PDC5 [YLR134W] or PDC1 [YLR044C] or PDC6 [YGR087C] or ARO10 [YDR380W].
- 10_Formyltetrahydrofolate + L_Tyrosine -> N Formyl L tyrosine + H + 5 6 7 8 Tetrahydrofolate in the cytoplasm. L tyrosine N formyltransferase, encoded by DIT1 [YDR403W].
- 2 N Formyl L tyrosine + H + Nicotinamide adenine dinucleotide phosphate reduced -> N N bisformyl dityrosine + NADP+ in the cytoplasm. N formyltyrosine oxidase, encoded by DIT2 [YDR402C] and NCP1 [YHR042W].
- NADP+ + Prephenate -> 3 4 Hydroxyphenyl pyruvate + CO2 + Nicotinamide adenine dinucleotide phosphate reduced in the cytoplasm. prephenate dehydrogenase NADP (EC 1.3.1.13), encoded by TYR1 [YBR166C].
- H + Prephenate -> CO2 + H2O + Phenylpyruvate in the cytoplasm. prephenate dehydratase (EC 4.2.1.51, 4.2.1.91), encoded by PHA2 [YNL316C].
- D Erythrose 4 phosphate + H2O + Phosphoenolpyruvate -> 2 Dehydro 3 deoxy D arabino heptonate 7 phosphate + Phosphate in the mitochondrion. 2 deoxy D arabino heptulosonate 7 phosphate synthetase mitochondrial (EC 2.5.1.54), encoded by ARO3 [YDR035W].
- Acetyl_CoA + Spermine -> N1_Acetylspermine + Coenzyme_A + H in the cytoplasm. diamine transaminase (EC 2.3.1.57), no gene assigned.
- Acetyl_CoA + Spermidine -> N1_Acetylspermidine + Coenzyme_A + H in the cytoplasm. Spermidine acetyltransferase (EC 2.3.1.57), no gene assigned.
- 3 4 Hydroxyphenyl pyruvate + L_Glutamate -> 2_Oxoglutarate + L_Tyrosine in the mitochondrion. tyrosine transaminase irreversible mitochondrial (EC 2.6.1.1, 2.6.1.5, 2.6.1.57), encoded by AAT1 [YKL106W].
- 3_Hydroxyanthranilate + O2 -> 2 Amino 3 carboxymuconate semialdehyde + H in the cytoplasm. 3 hydroxyanthranilate 3 4 dioxygenase (EC 1.13.11.6), encoded by BNA1 [YJR025C].
- Anthranilate + 5 Phospho alpha D ribose 1 diphosphate -> Diphosphate + N 5 Phospho D ribosyl anthranilate in the cytoplasm. anthranilate phosphoribosyltransferase (EC 2.4.2.18), encoded by TRP4 [YDR354W].
- N 5 Phospho D ribosyl anthranilate -> 1 2 Carboxyphenylamino 1 deoxy D ribulose 5 phosphate in the cytoplasm. phosphoribosylanthranilate isomerase irreversible (EC 5.3.1.24), encoded by TRP1 [YDR007W].
- 1 2 Carboxyphenylamino 1 deoxy D ribulose 5 phosphate + H -> C 3 Indolyl glycerol 3 phosphate + CO2 + H2O in the cytoplasm. indole 3 glycerol phosphate synthase (EC 4.1.1.48), encoded by TRP3 [YKL211C].
- C 3 Indolyl glycerol 3 phosphate + L_Serine -> Glyceraldehyde 3 phosphate + H2O + L_Tryptophan in the cytoplasm. tryptophan synthase indoleglycerol phosphate (EC 4.2.1.20), encoded by TRP5 [YGL026C].
- O2 + L_Tryptophan -> L_Formylkynurenine in the cytoplasm. L Tryptophanoxygen 2 3 oxidoreductase decyclizing (EC 1.13.11.11, 1.13.11.52), encoded by BNA2 [YJR078W].
- L_Formylkynurenine + H2O -> L_Kynurenine + Formate + H in the cytoplasm. N Formyl L kynurenine amidohydrolase (EC 3.5.1.9), encoded by BNA7 [YDR428C].
- L_Kynurenine + H2O -> L_Alanine + Anthranilate + H in the cytoplasm. kynureninase (EC 3.7.1.3), encoded by BNA5 [YLR231C].
- L_Kynurenine + H + Nicotinamide adenine dinucleotide phosphate reduced + O2 -> H2O + 3 Hydroxy L kynurenine + NADP+ in the cytoplasm. kynurenine 3 monooxygenase (EC 1.14.13.9), encoded by BNA4 [YBL098W].
- H2O + 3 Hydroxy L kynurenine -> 3_Hydroxyanthranilate + L_Alanine in the cytoplasm. 3 Hydroxy L kynurenine hydrolase (EC 3.7.1.3), encoded by BNA5 [YLR231C].